Cardiolipin Biosynthesis CL(13:0/i-13:0/i-15:0/19:0) (SMP0197271)

Organism: Homo sapiens
Category: Metabolite Pathway / Metabolic

Summary:
Cardiolipin (CL) is an important component of the inner mitochondrial membrane where it constitutes about 20% of the total lipid composition. It is essential for the optimal function of numerous enzymes that are involved in mitochondrial energy metabolism (Wikipedia). Cardiolipin biosynthesis occurs mainly in the mitochondria, but there also exists an alternative synthesis route for CDP-diacylglycerol that takes place in the endoplasmic reticulum. This second route may supplement this pathway. All membrane-localized enzymes are coloured dark green in the image. First, dihydroxyacetone phosphate (or glycerone phosphate) from glycolysis is used by the cytosolic enzyme glycerol-3-phosphate dehydrogenase [NAD(+)] to synthesize sn-glycerol 3-phosphate. Second, the mitochondrial outer membrane enzyme glycerol-3-phosphate acyltransferase esterifies an acyl-group to the sn-1 position of sn-glycerol 3-phosphate to form 1-acyl-sn-glycerol 3-phosphate (lysophosphatidic acid or LPA). Third, the enzyme 1-acyl-sn-glycerol-3-phosphate acyltransferase converts LPA into phosphatidic acid (PA or 1,2-diacyl-sn-glycerol 3-phosphate) by esterifying an acyl-group to the sn-2 position of the glycerol backbone. PA is then transferred to the inner mitochondrial membrane to continue cardiolipin synthesis. Fourth, magnesium-dependent phosphatidate cytidylyltransferase catalyzes the conversion of PA into CDP-diacylglycerol. Fifth, CDP-diacylglycerol--glycerol-3-phosphate 3-phosphatidyltransferase synthesizes phosphatidylglycerophosphate (PGP). Sixth, phosphatidylglycerophosphatase and protein-tyrosine phosphatase dephosphorylates PGP to form phosphatidylglycerol (PG). Last, cardiolipin synthase catalyzes the synthesis of cardiolipin by transferring a phosphatidyl group from a second CDP-diacylglycerol to PG. It requires a divalent metal cation cofactor.

Proteins:
Glycerol-3-phosphate dehydrogenase [NAD(+)], cytoplasmic (GPD1, P21695); 1-Acyl-sn-glycerol-3-phosphate acyltransferase epsilon (AGPAT5, Q9NUQ2); Phosphatidate cytidylyltransferase 2 (CDS2, O95674); CDP-diacylglycerol--glycerol-3-phosphate 3-phosphatidyltransferase, mitochondrial (PGS1, Q32NB8); Phosphatidylglycerophosphatase and protein-tyrosine phosphatase 1 (PTPMT1, Q8WUK0); Cardiolipin synthase (CRLS1, Q9UJA2); Glycerol-3-phosphate acyltransferase

Genes in the diagram:
GPAM

Metabolites:
Coenzyme A; Cytidine monophosphate; Cytidine triphosphate; Dihydroxyacetone phosphate; Glycerol 3-phosphate; Hydrogen Ion; Isotridecanoyl-CoA; NAD; NADH; PG(16:0/16:0); Phosphate; Pyrophosphate; Tridecanoyl-CoA; Water

Reactions among these elements:
1. Dihydroxyacetone phosphate + NADH => Glycerol 3-phosphate + NAD; enzyme: Glycerol-3-phosphate dehydrogenase [NAD(+)], cytoplasmic (GPD1)

References:
PMID 16678169, PMID 21173190, PMID 22409430, PMID 18238778, PMID 16460752, PMID 24549054, PMID 7772607, PMID 14702039, PMID 17974005